Pathway: Folate biosynthesis - Mycobacterium tuberculosis variant bovis BCG Pasteur 1173P2
KEGG pathway mbb00790
Organism: Mycobacterium tuberculosis variant bovis BCG Pasteur 1173P2 (Prokaryotes > Bacteria > Actinomycetota > Mycobacterium)
Genes are placed on KEGG's reference pathway by orthology. The organism may not use every step.
Class: Metabolism > Metabolism of cofactors and vitamins

Tetrahydrofolate biosynthesis, GTP => THF (module M00126, partly present)
(1) GTP => Formamidopyrimidine nucleoside triphosphate. GTP + H2O <=> Formamidopyrimidine nucleoside triphosphate (R00428, EC 3.5.4.16). Catalysed by GTP cyclohydrolase IA: folE (BCG_3673c).
(2) Formamidopyrimidine nucleoside triphosphate => 2,5-Diaminopyrimidine nucleoside triphosphate. Formamidopyrimidine nucleoside triphosphate + H2O <=> 2,5-Diaminopyrimidine nucleoside triphosphate + Formate (R05046, EC 3.5.4.16). Catalysed by GTP cyclohydrolase IA: folE.
(3) 2,5-Diaminopyrimidine nucleoside triphosphate <=> 2,5-Diamino-6-(5'-triphosphoryl-3',4'-trihydroxy-2'-oxopentyl)-amino-4-oxopyrimidine (R05048, EC 3.5.4.16). Catalysed by GTP cyclohydrolase IA: folE.
(4) 2,5-Diamino-6-(5'-triphosphoryl-3',4'-trihydroxy-2'-oxopentyl)-amino-4-oxopyrimidine => 7,8-Dihydroneopterin 3'-triphosphate. 7,8-Dihydroneopterin 3'-triphosphate + H2O <=> 2,5-Diamino-6-(5'-triphosphoryl-3',4'-trihydroxy-2'-oxopentyl)-amino-4-oxopyrimidine (R04639, EC 3.5.4.16). Catalysed by GTP cyclohydrolase IA: folE.
(5) 7,8-Dihydroneopterin 3'-triphosphate => Dihydroneopterin phosphate. Reaction R04638. No gene is listed for this step.
(6) Dihydroneopterin phosphate => 7,8-Dihydroneopterin. Reaction R04621. No gene is listed for this step.
(7) 7,8-Dihydroneopterin => 6-(Hydroxymethyl)-7,8-dihydropterin. 7,8-Dihydroneopterin <=> Glycolaldehyde + 6-(Hydroxymethyl)-7,8-dihydropterin (R03504, EC 4.1.2.25). Catalysed by 7,8-dihydroneopterin aldolase/epimerase/oxygenase: folB (BCG_3671c).
(8) 6-(Hydroxymethyl)-7,8-dihydropterin => 6-Hydroxymethyl-7,8-dihydropterin diphosphate. ATP + 6-(Hydroxymethyl)-7,8-dihydropterin <=> AMP + 6-Hydroxymethyl-7,8-dihydropterin diphosphate (R03503, EC 2.7.6.3). Catalysed by 2-amino-4-hydroxy-6-hydroxymethyldihydropteridine diphosphokinase: folK (BCG_3670c).
(9) From the product of step 7: 6-(Hydroxymethyl)-7,8-dihydropterin => Dihydropteroate. 6-(Hydroxymethyl)-7,8-dihydropterin + 4-Aminobenzoate <=> Dihydropteroate + H2O (R03066, EC 2.5.1.15). Catalysed by dihydropteroate synthase: folP1 (BCG_3672c).
(10) From the product of step 8: 6-Hydroxymethyl-7,8-dihydropterin diphosphate => Dihydropteroate. 6-Hydroxymethyl-7,8-dihydropterin diphosphate + 4-Aminobenzoate <=> Diphosphate + Dihydropteroate (R03067, EC 2.5.1.15). Catalysed by dihydropteroate synthase: folP1.
(11) Dihydropteroate => Dihydrofolate. ATP + Dihydropteroate + L-Glutamate <=> ADP + Orthophosphate + Dihydrofolate (R02237, EC 6.3.2.12, 6.3.2.17). Catalysed by dihydrofolate synthase / folylpolyglutamate synthase: folC (BCG_2467c).
(12) Dihydrofolate <=> Tetrahydrofolate. Tetrahydrofolate + NAD+ <=> Dihydrofolate + NADH + H+ (R00936, EC 1.5.1.3). Catalysed by dihydrofolate reductase: dfrA (BCG_2780c). Alternatively: Tetrahydrofolate + NADP+ <=> Dihydrofolate + NADPH + H+ (R00939, EC 1.5.1.3). Catalysed by dihydrofolate reductase: dfrA.

Further reactions
  GTP => 2,5-Diamino-6-(5-phospho-D-ribosylamino)pyrimidin-4(3H)-one. GTP + 4 H2O <=> Formate + 2,5-Diamino-6-(5-phospho-D-ribosylamino)pyrimidin-4(3H)-one + 2 Orthophosphate (R00425, EC 3.5.4.25). Catalysed by 3,4-dihydroxy 2-butanone 4-phosphate synthase / GTP cyclohydrolase II: ribA2 (BCG_1476), ribA1 (BCG_1979).
  GTP => (8S)-3',8-Cyclo-7,8-dihydroguanosine 5'-triphosphate. GTP + S-Adenosyl-L-methionine + Reduced acceptor <=> (8S)-3',8-Cyclo-7,8-dihydroguanosine 5'-triphosphate + 5'-Deoxyadenosine + L-Methionine + Acceptor (R09394, EC 4.1.99.22). Catalysed by GTP 3',8-cyclase: moaA2 (BCG_0921c), moaA1 (BCG_3134), moaA3 (BCG_3392c).
  (8S)-3',8-Cyclo-7,8-dihydroguanosine 5'-triphosphate => Precursor Z. (8S)-3',8-Cyclo-7,8-dihydroguanosine 5'-triphosphate + H2O <=> Precursor Z + Diphosphate (R11372, EC 4.6.1.17). Catalysed by cyclic pyranopterin monophosphate synthase: moaC2 (BCG_0916).
  7,8-Dihydroneopterin => 7,8-Dihydroxanthopterin. 7,8-Dihydroneopterin + Oxygen <=> 7,8-Dihydroxanthopterin + Formate + Glycolaldehyde (R11037, EC 1.13.11.81). Catalysed by 7,8-dihydroneopterin aldolase/epimerase/oxygenase: folB.
  7,8-Dihydroneopterin <=> 7,8-Dihydromonapterin (R11073, EC 5.1.99.8). Catalysed by 7,8-dihydroneopterin aldolase/epimerase/oxygenase: folB.
  Dihydrofolate <=> Folate. Dihydrofolate + NAD+ <=> Folate + NADH + H+ (R02235, EC 1.5.1.3). Catalysed by dihydrofolate reductase: dfrA.
  Folate => Tetrahydrofolate. Tetrahydrofolate + 2 NAD+ <=> Folate + 2 NADH + 2 H+ (R00937, EC 1.5.1.3). Catalysed by dihydrofolate reductase: dfrA.
  Tetrahydrofolate <=> THF-L-glutamate. ATP + Tetrahydrofolate + L-Glutamate <=> ADP + Orthophosphate + THF-L-glutamate (R00942, EC 6.3.2.17). Catalysed by dihydrofolate synthase / folylpolyglutamate synthase: folC.
  Folate => Tetrahydrofolate. Tetrahydrofolate + 2 NADP+ <=> Folate + 2 NADPH + 2 H+ (R00940, EC 1.5.1.3). Catalysed by dihydrofolate reductase: dfrA.
  Dihydrofolate <=> Folate. Dihydrofolate + NADP+ <=> Folate + NADPH + H+ (R02236, EC 1.5.1.3). Catalysed by dihydrofolate reductase: dfrA.
  4a-Hydroxytetrahydrobiopterin => Dihydrobiopterin. 4a-Hydroxytetrahydrobiopterin <=> Dihydrobiopterin + H2O (R04734, EC 4.2.1.96). Catalysed by 4a-hydroxytetrahydrobiopterin dehydratase: BCG_1221c, moaB1 (BCG_3135), moaB3 (BCG_3391c).
  7,8-Dihydrobiopterin => Tetrahydrobiopterin. Tetrahydrobiopterin + NADP+ <=> 7,8-Dihydrobiopterin + NADPH + H+ (R11765, EC 1.5.1.3). Catalysed by dihydrofolate reductase: dfrA.
  Chorismate => 4-Amino-4-deoxychorismate. Chorismate + L-Glutamine <=> 4-Amino-4-deoxychorismate + L-Glutamate (R01716, EC 2.6.1.85). Catalysed by para-aminobenzoate synthetase component II: trpG_1 (BCG_0013), trpG_2 (BCG_0043); para-aminobenzoate synthetase component I: pabB (BCG_1062c).
  4-Amino-4-deoxychorismate => 4-Aminobenzoate. 4-Amino-4-deoxychorismate <=> 4-Aminobenzoate + Pyruvate (R05553, EC 4.1.3.38). Catalysed by 4-amino-4-deoxychorismate lyase: BCG_0864.
  THF-polyglutamate <=> THF-polyglutamate. ATP + THF-polyglutamate(n) + L-Glutamate <=> ADP + Orthophosphate + THF-polyglutamate(n+1) (R04241, EC 6.3.2.17). Catalysed by dihydrofolate synthase / folylpolyglutamate synthase: folC.

Compounds on the reference map, across all species
GTP; Tetrahydrofolate; 5-Phospho-alpha-D-ribose 1-diphosphate; 4-Hydroxybenzoate; Chorismate; Glycolaldehyde; Dihydrobiopterin; Tetrahydrobiopterin; Dihydrofolate; Folate; 4-Aminobenzoate; Sepiapterin; Dihydropteroate; 5,6,7,8-Tetrahydromethanopterin; 6-(Hydroxymethyl)-7,8-dihydropterin; 2,5-Diamino-6-(5-phospho-D-ribosylamino)pyrimidin-4(3H)-one; Pyrimidodiazepine; 7,8-Dihydrobiopterin; THF-polyglutamate; 6-Pyruvoyltetrahydropterin; 6-Lactoyl-5,6,7,8-tetrahydropterin; 6-Hydroxymethyl-7,8-dihydropterin diphosphate; 7,8-Dihydroneopterin; 7,8-Dihydroneopterin 3'-triphosphate; Formamidopyrimidine nucleoside triphosphate; 2,5-Diaminopyrimidine nucleoside triphosphate; Molybdopterin; Dihydroneopterin phosphate; Neopterin; 7,8-Dihydromethanopterin; 2,5-Diamino-6-(5'-triphosphoryl-3',4'-trihydroxy-2'-oxopentyl)-amino-4-oxopyrimidine; Biopterin; THF-L-glutamate; 4-Amino-4-deoxychorismate; 4a-Hydroxytetrahydrobiopterin; 7-Cyano-7-carbaguanine; 7-Aminomethyl-7-carbaguanine; Molybdoenzyme molybdenum cofactor; Precursor Z; Tetrahydrosarcinapterin; Adenylated molybdopterin; Guanylyl molybdenum cofactor; 6-Carboxy-5,6,7,8-tetrahydropterin; 7-Carboxy-7-carbaguanine; L-threo-Tetrahydrobiopterin; 4-(beta-D-Ribofuranosyl)aniline 5'-phosphate; N-[(7,8-Dihydropterin-6-yl)methyl]-4-(beta-D-ribofuranosyl)aniline 5'-phosphate; 7,8-Dihydroneopterin 2'-phosphate; 7,8-Dihydroneopterin 2',3'-cyclic phosphate; 5,6,7,8-Tetrahydromonapterin; 7,8-Dihydromonapterin; 7,8-Dihydroxanthopterin; 7,8-Dihydromonapterin 3'-triphosphate; 4-(beta-D-Ribofuranosyl)phenol 5'-phosphate; (8S)-3',8-Cyclo-7,8-dihydroguanosine 5'-triphosphate; Cytidylyl molybdenum cofactor; Thio-molybdenum cofactor; 6-(1'-Hydroxy-2'-oxopropyl)-tetrahydropterin

Related pathways
  Purine metabolism; Benzoate degradation; Phenylalanine, tyrosine and tryptophan biosynthesis; One carbon pool by folate; Methane metabolism
